One subsystem of AGORA2 Helicobacter pylori GAM105Ai, a genome-scale metabolic model of Helicobacter pylori GAM105Ai, version 2.01: 3 reactions and 3 genes.
Reactions are grouped by the subsystem they have in other AGORA2 strains.

1. 6, 7-Dihydropteridine Reductase, EC 1.5.1.34
   6,7-dihydrobiopterin + H+ + NADH => NAD+ + 5,6,7,8-tetrahydrobiopterin  (cytoplasm)
   Genes: HMPREF1394_RS06275 or HMPREF1394_RS08180

2. GTP Cyclohydrolase I, EC 3.5.4.16
   GTP + H2O => 7,8-dihydroneopterin 3-triphosphate(4-) + Formate + H+  (cytoplasm)
   Genes: 1159022.3.1374_1.peg

3. NADPH:6, 7-Dihydropteridine Oxidoreductase Ec:1.5.1.34
   6,7-dihydrobiopterin + H+ + NADPH => NADP+ + 5,6,7,8-tetrahydrobiopterin  (cytoplasm)
   Genes: HMPREF1394_RS06275 or HMPREF1394_RS08180

Genes: HMPREF1394_RS06275, HMPREF1394_RS08180, 1159022.3.1374_1.peg

Subsystem: Tetrahydrobiopterin metabolism